Lactobacillus satsumensis DSM 16230 = JCM 12392 (Tjmoutinho/Lactobacillus): Streptomycin biosynthesis
Organism: Liquorilactobacillus satsumensis DSM 16230 = JCM 12392
7 reactions and 12 genes.
The model file names no subsystems; reactions are grouped by the subsystem or pathway that their identifiers have in BiGG, VMH, KEGG or MetaCyc, so a group may be only a fragment of its pathway.

1. dTTP:alpha-D-glucose-1-phosphate thymidylyltransferase, EC 2.7.7.24
   Glucose-1-phosphate + TTP <=> PPi + dTDPglucose  (cytosol)
   Genes: 1423801_._3_._peg_._2919 or 1423801_._3_._peg_._2920 or 1423801_._3_._peg_._92 or 1423801_._3_._peg_._93

2. dTDPglucose 4,6-hydro-lyase, EC 4.2.1.46
   dTDPglucose => H2O + dTDP-4-oxo-6-deoxy-D-glucose  (cytosol)
   Genes: 1423801_._3_._peg_._2917 or 1423801_._3_._peg_._95

3. dTDP-4-dehydro-6-deoxy-D-glucose 3,5-epimerase, EC 5.1.3.13
   dTDP-4-oxo-6-deoxy-D-glucose <=> dTDP-4-oxo-L-rhamnose  (cytosol)
   Genes: 1423801_._3_._peg_._2918 or 1423801_._3_._peg_._94

4. dTDP-6-deoxy-L-mannose:NADP+ 4-oxidoreductase, EC 1.1.1.133
   NADP + dTDP-rhamnose <=> NADPH + H+ + dTDP-4-oxo-L-rhamnose  (cytosol)
   Genes: 1423801_._3_._peg_._2366 or 1423801_._3_._peg_._2366

5. 1D-myo-Inositol 3-phosphate phosphohydrolase, EC 3.1.3.25
   H2O + Inositol 3-phosphate => Phosphate + L-Inositol  (cytosol)
   Genes: 1423801_._3_._peg_._3491

6. ATP:streptomycin 6-phosphotransferase, EC 2.7.1.72
   ATP + Streptomycin <=> ADP + Streptomycin 6-phosphate  (cytosol)
   Genes: 1423801_._3_._peg_._33

7. ATP:D-glucose 6-phosphotransferase, EC 2.7.1.1, 2.7.1.2
   ATP + D-Glucose <=> ADP + H+ + D-glucose-6-phosphate  (cytosol)
   Genes: 1423801_._3_._peg_._1952

Genes: 1423801_._3_._peg_._2918, 1423801_._3_._peg_._94, 1423801_._3_._peg_._2917, 1423801_._3_._peg_._95, 1423801_._3_._peg_._2919, 1423801_._3_._peg_._2920, 1423801_._3_._peg_._92, 1423801_._3_._peg_._93, 1423801_._3_._peg_._3491, 1423801_._3_._peg_._33, 1423801_._3_._peg_._1952, 1423801_._3_._peg_._2366